EMBL GEMs Paenibacillus ihumii AT5: Fatty Acid Metabolism
Organism: Paenibacillus ihumii AT5
5 reactions.
The model file names no subsystems; reactions are grouped by the subsystem or pathway that their identifiers have in BiGG, VMH, KEGG or MetaCyc, so a group may be only a fragment of its pathway.

1. FAO10
   ATP + 9 CoA + 7 FAD + 8 H2O + 8 NAD+ + Octadecenoate (n-C18:1) → 9 Acetyl-CoA + AMP + 7 FADH2 + 8 H+ + 8 NADH + Diphosphate  (cytosol)

2. Fatty acid synthase  n C80   lumped reaction, EC 2.3.1.85
   Acetyl-CoA + 8 H+ + 3 Malonyl-CoA + 6 NADPH → 3 CO2 + 4 CoA + 2 H2O + 6 NADP+ + Octanoate (n-C8:0)  (cytosol)

3. Fatty acid oxidation (octadecanoate)
   ATP + 9 CoA + 8 FAD + 8 H2O + 8 NAD+ + Octadecanoate (n-C18:0) → 9 Acetyl-CoA + AMP + 8 FADH2 + 8 H+ + 8 NADH + Diphosphate  (cytosol)

4. FAS200
   3 H+ + Malonyl-CoA + 2 NADPH + Octadecanoate (n-C18:0) → CO2 + CoA + H2O + 2 NADP+ + Arachidic acid  (cytosol)

5. PLCD
   H2O + Phosphatidyl 1D myo inositol → 1,2-Diacyl-sn-glycerol (dihexadecanoyl, n-C16:0) + H+ + 1D-myo-Inositol 1-phosphate  (cytosol)